A KEGG organism pathway
Organism: Paenibacillus urinalis (Prokaryotes > Bacteria > Bacilli > Paenibacillus) (part 1 of 3)
Genes are placed on KEGG's reference pathway by orthology. The organism may not use every step.

Reaction sequence 1:
Step 1: Pyruvate <=> (S)-2-Acetolactate. (S)-2-Acetolactate + CO2 <=> 2 Pyruvate (R00226, EC 2.2.1.6). Catalysed by acetolactate synthase I/II/III large subunit: ilvB (PUW25_07480); acetolactate synthase I/III small subunit: ilvN (PUW25_07485).
Step 2: (S)-2-Acetolactate <=> 3-Hydroxy-3-methyl-2-oxobutanoic acid (R05071, EC 1.1.1.86). Catalysed by ketol-acid reductoisomerase: ilvC (PUW25_07490).
Step 3: 3-Hydroxy-3-methyl-2-oxobutanoic acid <=> (R)-2,3-Dihydroxy-3-methylbutanoate. (R)-2,3-Dihydroxy-3-methylbutanoate + NADP+ <=> 3-Hydroxy-3-methyl-2-oxobutanoic acid + NADPH + H+ (R04440, EC 1.1.1.86). Catalysed by ketol-acid reductoisomerase: ilvC.
- Alternative to steps 2-3: (S)-2-Acetolactate => (R)-2,3-Dihydroxy-3-methylbutanoate. (R)-2,3-Dihydroxy-3-methylbutanoate + NADP+ <=> (S)-2-Acetolactate + NADPH + H+ (R04439, EC 1.1.1.86). Catalysed by ketol-acid reductoisomerase: ilvC.
Step 4: (R)-2,3-Dihydroxy-3-methylbutanoate <=> 3-Methyl-2-oxobutanoic acid. (R)-2,3-Dihydroxy-3-methylbutanoate <=> 3-Methyl-2-oxobutanoic acid + H2O (R04441, EC 4.2.1.9). Catalysed by dihydroxy-acid dehydratase: ilvD (PUW25_19730).
Step 5: 3-Methyl-2-oxobutanoic acid <=> L-Valine. L-Valine + 2-Oxoglutarate <=> 3-Methyl-2-oxobutanoic acid + L-Glutamate (R01214, EC 2.6.1.42). Catalysed by branched-chain amino acid aminotransferase: ilvE (PUW25_20065).
Step 6: New starting compound: 2-Oxobutanoate <=> (S)-2-Aceto-2-hydroxybutanoate. Pyruvate + 2-Oxobutanoate <=> (S)-2-Aceto-2-hydroxybutanoate + CO2 (R08648, EC 2.2.1.6). Catalysed by acetolactate synthase I/II/III large subunit: ilvB; acetolactate synthase I/III small subunit: ilvN.
Step 7: (S)-2-Aceto-2-hydroxybutanoate <=> (R)-3-Hydroxy-3-methyl-2-oxopentanoate (R05069, EC 1.1.1.86). Catalysed by ketol-acid reductoisomerase: ilvC.
Step 8: (R)-3-Hydroxy-3-methyl-2-oxopentanoate <=> (R)-2,3-Dihydroxy-3-methylpentanoate. (R)-2,3-Dihydroxy-3-methylpentanoate + NADP+ <=> (R)-3-Hydroxy-3-methyl-2-oxopentanoate + NADPH + H+ (R05068, EC 1.1.1.86). Catalysed by ketol-acid reductoisomerase: ilvC.
Step 9: (R)-2,3-Dihydroxy-3-methylpentanoate <=> (S)-3-Methyl-2-oxopentanoic acid. (R)-2,3-Dihydroxy-3-methylpentanoate <=> (S)-3-Methyl-2-oxopentanoic acid + H2O (R05070, EC 4.2.1.9). Catalysed by dihydroxy-acid dehydratase: ilvD.
Step 10: (S)-3-Methyl-2-oxopentanoic acid <=> L-Isoleucine. L-Isoleucine + 2-Oxoglutarate <=> (S)-3-Methyl-2-oxopentanoic acid + L-Glutamate (R02199, EC 2.6.1.42). Catalysed by branched-chain amino acid aminotransferase: ilvE.

Reaction sequence 2:
Step 1: 5-Phospho-alpha-D-ribose 1-diphosphate <=> 1-(5-Phospho-D-ribosyl)-ATP. 1-(5-Phospho-D-ribosyl)-ATP + Diphosphate <=> ATP + 5-Phospho-alpha-D-ribose 1-diphosphate (R01071, EC 2.4.2.17). Catalysed by ATP phosphoribosyltransferase: hisG (PUW25_00735); ATP phosphoribosyltransferase regulatory subunit: PUW25_00730.
Step 2: 1-(5-Phospho-D-ribosyl)-ATP <=> Phosphoribosyl-AMP. 1-(5-Phospho-D-ribosyl)-ATP + H2O <=> Phosphoribosyl-AMP + Diphosphate (R04035, EC 3.6.1.31). Catalysed by phosphoribosyl-AMP cyclohydrolase / phosphoribosyl-ATP pyrophosphohydrolase: hisIE (PUW25_00765).
Step 3: Phosphoribosyl-AMP <=> 5-(5-Phospho-D-ribosylaminoformimino)-1-(5-phosphoribosyl)-imidazole-4-carboxamide. Phosphoribosyl-AMP + H2O <=> 5-(5-Phospho-D-ribosylaminoformimino)-1-(5-phosphoribosyl)-imidazole-4-carboxamide (R04037, EC 3.5.4.19). Catalysed by phosphoribosyl-AMP cyclohydrolase / phosphoribosyl-ATP pyrophosphohydrolase: hisIE.
Step 4: 5-(5-Phospho-D-ribosylaminoformimino)-1-(5-phosphoribosyl)-imidazole-4-carboxamide <=> N-(5'-Phospho-D-1'-ribulosylformimino)-5-amino-1-(5''-phospho-D-ribosyl)-4-imidazolecarboxamide (R04640, EC 5.3.1.16). Catalysed by phosphoribosylformimino-5-aminoimidazole carboxamide ribotide isomerase: hisA (PUW25_00755).
Step 5: N-(5'-Phospho-D-1'-ribulosylformimino)-5-amino-1-(5''-phospho-D-ribosyl)-4-imidazolecarboxamide <=> D-erythro-1-(Imidazol-4-yl)glycerol 3-phosphate. N-(5'-Phospho-D-1'-ribulosylformimino)-5-amino-1-(5''-phospho-D-ribosyl)-4-imidazolecarboxamide + L-Glutamine <=> D-erythro-1-(Imidazol-4-yl)glycerol 3-phosphate + 1-(5'-Phosphoribosyl)-5-amino-4-imidazolecarboxamide + L-Glutamate (R04558, EC 4.3.2.10). Catalysed by imidazole glycerol-phosphate synthase subunit HisF: hisF (PUW25_00760); imidazole glycerol-phosphate synthase subunit HisH: hisH (PUW25_00750).
Step 6: D-erythro-1-(Imidazol-4-yl)glycerol 3-phosphate <=> 3-(Imidazol-4-yl)-2-oxopropyl phosphate. D-erythro-1-(Imidazol-4-yl)glycerol 3-phosphate <=> 3-(Imidazol-4-yl)-2-oxopropyl phosphate + H2O (R03457, EC 4.2.1.19). Catalysed by imidazoleglycerol-phosphate dehydratase: hisB (PUW25_00745).
Step 7: 3-(Imidazol-4-yl)-2-oxopropyl phosphate <=> L-Histidinol phosphate. L-Histidinol phosphate + 2-Oxoglutarate <=> 3-(Imidazol-4-yl)-2-oxopropyl phosphate + L-Glutamate (R03243, EC 2.6.1.9). Catalysed by histidinol-phosphate aminotransferase: hisC (PUW25_16830).
Step 8: L-Histidinol phosphate <=> L-Histidinol. L-Histidinol phosphate + H2O <=> L-Histidinol + Orthophosphate (R03013, EC 3.1.3.15). Catalysed by histidinol-phosphatase (PHP family): hisJ (PUW25_00770), PUW25_20700.
Step 9: L-Histidinol <=> L-Histidinal. L-Histidinol + NAD+ <=> L-Histidinal + NADH + H+ (R03012, EC 1.1.1.23). Catalysed by histidinol dehydrogenase: hisD (PUW25_00740).
Step 10: L-Histidinal <=> L-Histidine. L-Histidinal + H2O + NAD+ <=> L-Histidine + NADH + H+ (R01163, EC 1.1.1.23). Catalysed by histidinol dehydrogenase: hisD.

Reaction sequence 3:
Step 1: D-Glyceraldehyde 3-phosphate + Pyruvate <=> 1-Deoxy-D-xylulose 5-phosphate. Pyruvate + D-Glyceraldehyde 3-phosphate <=> 1-Deoxy-D-xylulose 5-phosphate + CO2 (R05636, EC 2.2.1.7). Catalysed by 1-deoxy-D-xylulose-5-phosphate synthase: dxs (PUW25_17345).
Step 2: 1-Deoxy-D-xylulose 5-phosphate <=> 2-C-Methyl-D-erythritol 4-phosphate. 2-C-Methyl-D-erythritol 4-phosphate + NADP+ <=> 1-Deoxy-D-xylulose 5-phosphate + NADPH + H+ (R05688, EC 1.1.1.267). Catalysed by 1-deoxy-D-xylulose-5-phosphate reductoisomerase: PUW25_09735.
Step 3: 2-C-Methyl-D-erythritol 4-phosphate <=> 4-(Cytidine 5'-diphospho)-2-C-methyl-D-erythritol. 2-C-Methyl-D-erythritol 4-phosphate + CTP <=> 4-(Cytidine 5'-diphospho)-2-C-methyl-D-erythritol + Diphosphate (R05633, EC 2.7.7.60). Catalysed by 2-C-methyl-D-erythritol 4-phosphate cytidylyltransferase: ispD (PUW25_22350).
Step 4: 4-(Cytidine 5'-diphospho)-2-C-methyl-D-erythritol <=> 2-Phospho-4-(cytidine 5'-diphospho)-2-C-methyl-D-erythritol. 4-(Cytidine 5'-diphospho)-2-C-methyl-D-erythritol + ATP <=> 2-Phospho-4-(cytidine 5'-diphospho)-2-C-methyl-D-erythritol + ADP (R05634, EC 2.7.1.148). Catalysed by 4-diphosphocytidyl-2-C-methyl-D-erythritol kinase: ispE (PUW25_00165).
Step 5: 2-Phospho-4-(cytidine 5'-diphospho)-2-C-methyl-D-erythritol <=> 2-C-Methyl-D-erythritol 2,4-cyclodiphosphate. 2-Phospho-4-(cytidine 5'-diphospho)-2-C-methyl-D-erythritol <=> 2-C-Methyl-D-erythritol 2,4-cyclodiphosphate + CMP (R05637, EC 4.6.1.12). Catalysed by 2-C-methyl-D-erythritol 2,4-cyclodiphosphate synthase: ispF (PUW25_22345).
Step 6: 2-C-Methyl-D-erythritol 2,4-cyclodiphosphate <=> 1-Hydroxy-2-methyl-2-butenyl 4-diphosphate. 2-C-Methyl-D-erythritol 2,4-cyclodiphosphate + 2 Reduced ferredoxin <=> 1-Hydroxy-2-methyl-2-butenyl 4-diphosphate + H2O + 2 Oxidized ferredoxin (R08689, EC 1.17.7.1). Catalysed by (E)-4-hydroxy-3-methylbut-2-enyl-diphosphate synthase: ispG (PUW25_20265). Alternatively: 1-Hydroxy-2-methyl-2-butenyl 4-diphosphate + H2O + Oxidized flavodoxin <=> 2-C-Methyl-D-erythritol 2,4-cyclodiphosphate + Reduced flavodoxin (R10859, EC 1.17.7.3). Catalysed by (E)-4-hydroxy-3-methylbut-2-enyl-diphosphate synthase: ispG.
Step 7: 1-Hydroxy-2-methyl-2-butenyl 4-diphosphate <=> Isopentenyl diphosphate. 1-Hydroxy-2-methyl-2-butenyl 4-diphosphate + 2 Reduced ferredoxin + 2 H+ <=> Isopentenyl diphosphate + 2 Oxidized ferredoxin + H2O (R05884, EC 1.17.7.4). Catalysed by 4-hydroxy-3-methylbut-2-en-1-yl diphosphate reductase: PUW25_07775.
Step 8: Isopentenyl diphosphate <=> Dimethylallyl diphosphate (R01123, EC 5.3.3.2). Catalysed by isopentenyl-diphosphate Delta-isomerase: fni (PUW25_22965).

Reaction sequence 4:
Step 1: L-Aspartate <=> 4-Phospho-L-aspartate. ATP + L-Aspartate <=> ADP + 4-Phospho-L-aspartate (R00480, EC 2.7.2.4). Catalysed by aspartate kinase: dapG (PUW25_09840), PUW25_17445.
Step 2: 4-Phospho-L-aspartate <=> L-Aspartate 4-semialdehyde. L-Aspartate 4-semialdehyde + Orthophosphate + NADP+ <=> 4-Phospho-L-aspartate + NADPH + H+ (R02291, EC 1.2.1.11). Catalysed by aspartate-semialdehyde dehydrogenase: PUW25_02405, PUW25_09835.
Step 3: L-Aspartate 4-semialdehyde <=> (2S,4S)-4-Hydroxy-2,3,4,5-tetrahydrodipicolinate. L-Aspartate 4-semialdehyde + Pyruvate <=> (2S,4S)-4-Hydroxy-2,3,4,5-tetrahydrodipicolinate + H2O (R10147, EC 4.3.3.7). Catalysed by 4-hydroxy-tetrahydrodipicolinate synthase: dapA (PUW25_09845), dapA (PUW25_19375).
Step 4: (2S,4S)-4-Hydroxy-2,3,4,5-tetrahydrodipicolinate <=> 2,3,4,5-Tetrahydrodipicolinate. 2,3,4,5-Tetrahydrodipicolinate + NAD+ + H2O <=> (2S,4S)-4-Hydroxy-2,3,4,5-tetrahydrodipicolinate + NADH + H+ (R04198, EC 1.17.1.8). Catalysed by 4-hydroxy-tetrahydrodipicolinate reductase: dapB (PUW25_16750). Alternatively: 2,3,4,5-Tetrahydrodipicolinate + NADP+ + H2O <=> (2S,4S)-4-Hydroxy-2,3,4,5-tetrahydrodipicolinate + NADPH + H+ (R04199, EC 1.17.1.8). Catalysed by 4-hydroxy-tetrahydrodipicolinate reductase: dapB.
Step 5: 2,3,4,5-Tetrahydrodipicolinate <=> LL-2,6-Diaminoheptanedioate. LL-2,6-Diaminoheptanedioate + 2-Oxoglutarate <=> 2,3,4,5-Tetrahydrodipicolinate + L-Glutamate + H2O (R07613, EC 2.6.1.83). Catalysed by LL-diaminopimelate aminotransferase: PUW25_10990, PUW25_18375.
Step 6: LL-2,6-Diaminoheptanedioate <=> meso-2,6-Diaminoheptanedioate (R02735, EC 5.1.1.7). Catalysed by diaminopimelate epimerase: dapF (PUW25_17995).
Step 7: meso-2,6-Diaminoheptanedioate <=> L-Lysine. meso-2,6-Diaminoheptanedioate <=> L-Lysine + CO2 (R00451, EC 4.1.1.20). Catalysed by diaminopimelate decarboxylase: lysA (PUW25_02125), lysA (PUW25_17155).

Reaction sequence 5 (genes listed for only part of it):
Step 1: GTP <=> 2,5-Diamino-6-(5-phospho-D-ribosylamino)pyrimidin-4(3H)-one. GTP + 4 H2O <=> Formate + 2,5-Diamino-6-(5-phospho-D-ribosylamino)pyrimidin-4(3H)-one + 2 Orthophosphate (R00425, EC 3.5.4.25). Catalysed by GTP cyclohydrolase II: PUW25_23980; 3,4-dihydroxy 2-butanone 4-phosphate synthase / GTP cyclohydrolase II: PUW25_17135.
Step 2: 2,5-Diamino-6-(5-phospho-D-ribosylamino)pyrimidin-4(3H)-one <=> 5-Amino-6-(5'-phosphoribosylamino)uracil. 2,5-Diamino-6-(5-phospho-D-ribosylamino)pyrimidin-4(3H)-one + H2O <=> 5-Amino-6-(5'-phosphoribosylamino)uracil + Ammonia (R03459, EC 3.5.4.26). Catalysed by diaminohydroxyphosphoribosylaminopyrimidine deaminase / 5-amino-6-(5-phosphoribosylamino)uracil reductase: ribD (PUW25_17145).
Step 3: 5-Amino-6-(5'-phosphoribosylamino)uracil <=> 5-Amino-6-(5'-phospho-D-ribitylamino)uracil. 5-Amino-6-(5'-phospho-D-ribitylamino)uracil + NADP+ <=> 5-Amino-6-(5'-phosphoribosylamino)uracil + NADPH + H+ (R03458, EC 1.1.1.193). Catalysed by diaminohydroxyphosphoribosylaminopyrimidine deaminase / 5-amino-6-(5-phosphoribosylamino)uracil reductase: ribD.
Step 4: 5-Amino-6-(5'-phospho-D-ribitylamino)uracil <=> 5-Amino-6-(1-D-ribitylamino)uracil. Reaction R07280. No gene is listed for this step.
Step 5: New starting compound: D-Ribulose 5-phosphate <=> L-3,4-Dihydroxybutan-2-one 4-phosphate. D-Ribulose 5-phosphate <=> L-3,4-Dihydroxybutan-2-one 4-phosphate + Formate (R07281, EC 4.1.99.12). Catalysed by 3,4-dihydroxy 2-butanone 4-phosphate synthase / GTP cyclohydrolase II: PUW25_17135.
Step 6: 5-Amino-6-(1-D-ribitylamino)uracil + L-3,4-Dihydroxybutan-2-one 4-phosphate <=> 6,7-Dimethyl-8-(D-ribityl)lumazine. 5-Amino-6-(1-D-ribitylamino)uracil + L-3,4-Dihydroxybutan-2-one 4-phosphate <=> 6,7-Dimethyl-8-(D-ribityl)lumazine + 2 H2O + Orthophosphate (R04457, EC 2.5.1.78). Catalysed by 6,7-dimethyl-8-ribityllumazine synthase: ribE (PUW25_17130).
Step 7: 6,7-Dimethyl-8-(D-ribityl)lumazine <=> Riboflavin. 2 6,7-Dimethyl-8-(D-ribityl)lumazine <=> Riboflavin + 5-Amino-6-(1-D-ribitylamino)uracil (R00066, EC 2.5.1.9). Catalysed by riboflavin synthase: ribE (PUW25_17140).
Step 8: Riboflavin <=> FMN. ATP + Riboflavin <=> ADP + FMN (R00549, EC 2.7.1.26). Catalysed by riboflavin kinase / FMN adenylyltransferase: PUW25_09795.
Step 9: FMN <=> FAD. ATP + FMN <=> Diphosphate + FAD (R00161, EC 2.7.7.2). Catalysed by riboflavin kinase / FMN adenylyltransferase: PUW25_09795.

Reaction sequence 6:
Step 1: Phosphoenolpyruvate + D-Erythrose 4-phosphate <=> 2-Dehydro-3-deoxy-D-arabino-heptonate 7-phosphate. Phosphoenolpyruvate + D-Erythrose 4-phosphate + H2O <=> 2-Dehydro-3-deoxy-D-arabino-heptonate 7-phosphate + Orthophosphate (R01826, EC 2.5.1.54). Catalysed by 3-deoxy-7-phosphoheptulonate synthase: aroF (PUW25_07785).
Step 2: 2-Dehydro-3-deoxy-D-arabino-heptonate 7-phosphate <=> 3-Dehydroquinate. 2-Dehydro-3-deoxy-D-arabino-heptonate 7-phosphate <=> 3-Dehydroquinate + Orthophosphate (R03083, EC 4.2.3.4). Catalysed by 3-dehydroquinate synthase: aroB (PUW25_16870).
Step 3: 3-Dehydroquinate <=> 3-Dehydroshikimate. 3-Dehydroquinate <=> 3-Dehydroshikimate + H2O (R03084, EC 4.2.1.10). Catalysed by 3-dehydroquinate dehydratase II: aroQ (PUW25_17460).
Step 4: 3-Dehydroshikimate <=> Shikimate. Shikimate + NADP+ <=> 3-Dehydroshikimate + NADPH + H+ (R02413, EC 1.1.1.25). Catalysed by shikimate dehydrogenase: aroE (PUW25_19070).
Step 5: Shikimate <=> Shikimate 3-phosphate. ATP + Shikimate <=> ADP + Shikimate 3-phosphate (R02412, EC 2.7.1.71). Catalysed by shikimate kinase: PUW25_18175.
Step 6: Shikimate 3-phosphate <=> 5-O-(1-Carboxyvinyl)-3-phosphoshikimate. Phosphoenolpyruvate + Shikimate 3-phosphate <=> Orthophosphate + 5-O-(1-Carboxyvinyl)-3-phosphoshikimate (R03460, EC 2.5.1.19). Catalysed by 3-phosphoshikimate 1-carboxyvinyltransferase: aroA (PUW25_18165).
Step 7: 5-O-(1-Carboxyvinyl)-3-phosphoshikimate <=> Chorismate. 5-O-(1-Carboxyvinyl)-3-phosphoshikimate <=> Chorismate + Orthophosphate (R01714, EC 4.2.3.5). Catalysed by chorismate synthase: aroC (PUW25_16875).

Reaction sequence 7:
Step 1: L-Aspartate <=> 4-Phospho-L-aspartate. Reaction R00480 (dapG, PUW25_17445), as in step 1 of reaction sequence 4.
Step 2: 4-Phospho-L-aspartate <=> L-Aspartate 4-semialdehyde. Reaction R02291 (PUW25_02405, PUW25_09835), as in step 2 of reaction sequence 4.
Step 3: L-Aspartate 4-semialdehyde <=> L-Homoserine. L-Homoserine + NAD+ <=> L-Aspartate 4-semialdehyde + NADH + H+ (R01773, EC 1.1.1.3). Catalysed by homoserine dehydrogenase: PUW25_20080. Alternatively: L-Homoserine + NADP+ <=> L-Aspartate 4-semialdehyde + NADPH + H+ (R01775, EC 1.1.1.3). Catalysed by homoserine dehydrogenase: PUW25_20080.
Step 4: L-Homoserine <=> O-Phospho-L-homoserine. ATP + L-Homoserine <=> ADP + O-Phospho-L-homoserine (R01771, EC 2.7.1.39). Catalysed by homoserine kinase: thrB (PUW25_20075); homoserine kinase type II: PUW25_09205.
Step 5: O-Phospho-L-homoserine <=> L-Threonine. O-Phospho-L-homoserine + H2O <=> L-Threonine + Orthophosphate (R01466, EC 4.2.3.1). Catalysed by threonine synthase: PUW25_02045, thrC (PUW25_07875).

Reaction sequence 8 (genes listed for only part of it):
Step 1: Geranylgeranyl diphosphate <=> Prephytoene diphosphate. 2 Geranylgeranyl diphosphate <=> Diphosphate + Prephytoene diphosphate (R02065, EC 2.5.1.32). Catalysed by 15-cis-phytoene synthase: PUW25_22990.
Step 2: Prephytoene diphosphate <=> 15-cis-Phytoene. Prephytoene diphosphate <=> Diphosphate + 15-cis-Phytoene (R04218, EC 2.5.1.32). Catalysed by 15-cis-phytoene synthase: PUW25_22990.
Step 3: 15-cis-Phytoene <=> 15,9'-dicis-Phytofluene. Reaction R09653. No gene is listed for this step.
Step 4: 15,9'-dicis-Phytofluene <=> 9,15,9'-tricis-zeta-Carotene. Reaction R09654. No gene is listed for this step.
Step 5: 9,15,9'-tricis-zeta-Carotene <=> 9,9'-dicis-zeta-Carotene. Reaction R09655. No gene is listed for this step.
Step 6: 9,9'-dicis-zeta-Carotene <=> 7,9,9'-tricis-Neurosporene. Reaction R09656. No gene is listed for this step.
Step 7: 7,9,9'-tricis-Neurosporene <=> 7,9,7',9'-tetracis-Lycopene. Reaction R09658. No gene is listed for this step.
Step 8: 7,9,7',9'-tetracis-Lycopene <=> Lycopene. Reaction R07512. No gene is listed for this step.
Step 9: From the product of step 2: 15-cis-Phytoene <=> all-trans-Phytofluene. 15-cis-Phytoene + Acceptor <=> all-trans-Phytofluene + Reduced acceptor (R09692, EC 1.3.99.28, 1.3.99.29, 1.3.99.31). Catalysed by phytoene desaturase: crtI (PUW25_22970), crtI (PUW25_22995), crtI (PUW25_23000).
Step 10: all-trans-Phytofluene <=> all-trans-zeta-Carotene. all-trans-Phytofluene + Acceptor <=> all-trans-zeta-Carotene + Reduced acceptor (R04787, EC 1.3.99.28, 1.3.99.29, 1.3.99.31). Catalysed by phytoene desaturase: crtI.
Step 11: all-trans-zeta-Carotene <=> all-trans-Neurosporene. all-trans-zeta-Carotene + Reduced acceptor + Oxygen <=> all-trans-Neurosporene + 2 H2O + Acceptor (R04798, EC 1.3.99.26, 1.3.99.28, 1.3.99.31). Catalysed by phytoene desaturase: crtI.
Step 12: all-trans-Neurosporene <=> Lycopene. all-trans-Neurosporene + Reduced acceptor + Oxygen <=> Lycopene + Acceptor + 2 H2O (R04800, EC 1.3.99.26, 1.3.99.31). Catalysed by phytoene desaturase: crtI.

Reaction sequence 9:
Step 1: L-Valine <=> 3-Methyl-2-oxobutanoic acid. Reaction R01214 (ilvE), as in step 5 of reaction sequence 1.
Step 2: 3-Methyl-2-oxobutanoic acid <=> 2-Dehydropantoate. 5,10-Methylenetetrahydrofolate + 3-Methyl-2-oxobutanoic acid + H2O <=> Tetrahydrofolate + 2-Dehydropantoate (R01226, EC 2.1.2.11). Catalysed by 3-methyl-2-oxobutanoate hydroxymethyltransferase: panB (PUW25_16725).
Step 3: 2-Dehydropantoate <=> (R)-Pantoate. (R)-Pantoate + NADP+ <=> 2-Dehydropantoate + NADPH + H+ (R02472, EC 1.1.1.169). Catalysed by 2-dehydropantoate 2-reductase: PUW25_18570.
Step 4: New starting compound: L-Aspartate <=> beta-Alanine. L-Aspartate <=> beta-Alanine + CO2 (R00489, EC 4.1.1.11). Catalysed by aspartate 1-decarboxylase: PUW25_16715.
Step 5: (R)-Pantoate + beta-Alanine <=> Pantothenate. ATP + (R)-Pantoate + beta-Alanine <=> AMP + Diphosphate + Pantothenate (R02473, EC 6.3.2.1). Catalysed by pantoate--beta-alanine ligase: panC (PUW25_16720).

Reaction sequence 10:
Step 1: 3-Methyl-2-oxobutanoic acid + Acetyl-CoA <=> alpha-Isopropylmalate. alpha-Isopropylmalate + CoA <=> Acetyl-CoA + 3-Methyl-2-oxobutanoic acid + H2O (R01213, EC 2.3.3.13). Catalysed by 2-isopropylmalate synthase: cimA (PUW25_08830), PUW25_13160, leuA (PUW25_15285).
Step 2: alpha-Isopropylmalate <=> (2R,3S)-3-Isopropylmalate. alpha-Isopropylmalate <=> 2-Isopropylmaleate + H2O (R03968, EC 4.2.1.33). Catalysed by 3-isopropylmalate/(R)-2-methylmalate dehydratase large subunit: leuC (PUW25_16605); 3-isopropylmalate/(R)-2-methylmalate dehydratase small subunit: leuD (PUW25_16600). Then: (2R,3S)-3-Isopropylmalate <=> 2-Isopropylmaleate + H2O (R04001, EC 4.2.1.33). Catalysed by 3-isopropylmalate/(R)-2-methylmalate dehydratase large subunit: leuC; 3-isopropylmalate/(R)-2-methylmalate dehydratase small subunit: leuD.
Step 3: (2R,3S)-3-Isopropylmalate => 4-Methyl-2-oxopentanoate. (2R,3S)-3-Isopropylmalate + NAD+ <=> (2S)-2-Isopropyl-3-oxosuccinate + NADH + H+ (R04426, EC 1.1.1.85). Catalysed by 3-isopropylmalate dehydrogenase: leuB (PUW25_07500). Then: 4-Methyl-2-oxopentanoate + CO2 <=> (2S)-2-Isopropyl-3-oxosuccinate (R01652). Non-enzymatic.

Reaction sequence 11:
Step 1: D-Glucose 1-phosphate <=> dTDP-glucose. dTTP + D-Glucose 1-phosphate <=> Diphosphate + dTDP-glucose (R02328, EC 2.7.7.24). Catalysed by glucose-1-phosphate thymidylyltransferase: PUW25_05600, PUW25_20595.
Step 2: dTDP-glucose <=> dTDP-4-oxo-6-deoxy-D-glucose. dTDP-glucose <=> dTDP-4-oxo-6-deoxy-D-glucose + H2O (R06513, EC 4.2.1.46). Catalysed by dTDP-glucose 4,6-dehydratase: rfbB (PUW25_05610), rfbB (PUW25_22465).
Step 3: dTDP-4-oxo-6-deoxy-D-glucose <=> dTDP-4-dehydro-beta-L-rhamnose (R06514, EC 5.1.3.13). Catalysed by dTDP-4-dehydrorhamnose 3,5-epimerase: rfbC (PUW25_05605), rfbC (PUW25_22470).
Step 4: dTDP-4-dehydro-beta-L-rhamnose <=> dTDP-L-rhamnose. dTDP-L-rhamnose + NADP+ <=> dTDP-4-dehydro-beta-L-rhamnose + NADPH + H+ (R02777, EC 1.1.1.133). Catalysed by dTDP-4-dehydrorhamnose reductase: PUW25_20530, rfbD (PUW25_22460).

Reaction sequence 12:
Step 1: Dimethylallyl diphosphate + Isopentenyl diphosphate <=> Geranyl diphosphate. Dimethylallyl diphosphate + Isopentenyl diphosphate <=> Diphosphate + Geranyl diphosphate (R01658, EC 2.5.1.1). Catalysed by geranylgeranyl diphosphate synthase, type II: PUW25_17350.
Step 2: Geranyl diphosphate + Isopentenyl diphosphate <=> trans,trans-Farnesyl diphosphate. Geranyl diphosphate + Isopentenyl diphosphate <=> Diphosphate + trans,trans-Farnesyl diphosphate (R02003, EC 2.5.1.10). Catalysed by geranylgeranyl diphosphate synthase, type II: PUW25_17350.
Step 3: trans,trans-Farnesyl diphosphate + Isopentenyl diphosphate <=> Geranylgeranyl diphosphate. trans,trans-Farnesyl diphosphate + Isopentenyl diphosphate <=> Diphosphate + Geranylgeranyl diphosphate (R02061, EC 2.5.1.29). Catalysed by geranylgeranyl diphosphate synthase, type II: PUW25_17350.

Reaction sequence 13:
Step 1: L-Serine <=> O-Acetyl-L-serine. L-Serine + Acetyl-CoA <=> O-Acetyl-L-serine + CoA (R00586, EC 2.3.1.30). Catalysed by serine O-acetyltransferase: cysE (PUW25_22335).
Step 2: O-Acetyl-L-serine + Hydrogen sulfide <=> L-Cysteine. O-Acetyl-L-serine + Hydrogen sulfide <=> L-Cysteine + Acetate (R00897, EC 2.5.1.47). Catalysed by cysteine synthase: cysK (PUW25_00320), cysK (PUW25_06685), cysK (PUW25_17775).

Reaction sequence 14 (genes listed for only part of it):
Step 1: L-Glutamate <=> L-Glutamyl-tRNA(Glu). Reaction R05578. No gene is listed for this step.
Step 2: L-Glutamyl-tRNA(Glu) <=> (S)-4-Amino-5-oxopentanoate. L-Glutamyl-tRNA(Glu) + NADPH + H+ <=> (S)-4-Amino-5-oxopentanoate + tRNA(Glu) + NADP+ (R04109, EC 1.2.1.70). Catalysed by glutamyl-tRNA reductase: hemA (PUW25_20235).
Step 3: (S)-4-Amino-5-oxopentanoate <=> 5-Aminolevulinate. 5-Aminolevulinate <=> (S)-4-Amino-5-oxopentanoate (R02272, EC 5.4.3.8). Catalysed by glutamate-1-semialdehyde 2,1-aminomutase: PUW25_03095, hemL (PUW25_20205).
Step 4: 5-Aminolevulinate <=> Porphobilinogen. 2 5-Aminolevulinate <=> Porphobilinogen + 2 H2O (R00036, EC 4.2.1.24). Catalysed by porphobilinogen synthase: hemB (PUW25_20210).
Step 5: Porphobilinogen <=> Hydroxymethylbilane. 4 Porphobilinogen + H2O <=> Hydroxymethylbilane + 4 Ammonia (R00084, EC 2.5.1.61). Catalysed by hydroxymethylbilane synthase: hemC (PUW25_20220).
Step 6: Hydroxymethylbilane <=> Uroporphyrinogen III. Hydroxymethylbilane <=> Uroporphyrinogen III + H2O (R03165, EC 4.2.1.75). Catalysed by uroporphyrinogen-III synthase: PUW25_23195; uroporphyrinogen III methyltransferase / synthase: cobA (PUW25_20215).
Step 7: Uroporphyrinogen III <=> Coproporphyrinogen III. Uroporphyrinogen III <=> Coproporphyrinogen III + 4 CO2 (R03197, EC 4.1.1.37). Catalysed by uroporphyrinogen decarboxylase: hemE (PUW25_08665).
Step 8: Coproporphyrinogen III <=> Protoporphyrinogen IX. Reaction R03220 or R06895. No gene is listed for this step.
Step 9: Protoporphyrinogen IX <=> Protoporphyrin. Protoporphyrinogen IX + 3 Oxygen <=> Protoporphyrin + 3 Hydrogen peroxide (R03222, EC 1.3.3.4). Catalysed by protoporphyrinogen/coproporphyrinogen III oxidase: hemG (PUW25_04175).
Step 10: Protoporphyrin <=> Heme. Protoporphyrin + Fe2+ <=> Heme + 2 H+ (R00310, EC 4.98.1.1). Catalysed by protoporphyrin/coproporphyrin ferrochelatase: hemH (PUW25_08670).

Reaction sequence 15 (genes listed for only part of it):
Step 1: L-Glutamyl-tRNA(Glu) <=> (S)-4-Amino-5-oxopentanoate. Reaction R04109 (hemA), as in step 2 of reaction sequence 14.
Step 2: (S)-4-Amino-5-oxopentanoate <=> 5-Aminolevulinate. Reaction R02272 (PUW25_03095, hemL), as in step 3 of reaction sequence 14.
Step 3: 5-Aminolevulinate <=> Porphobilinogen. Reaction R00036 (hemB), as in step 4 of reaction sequence 14.
Step 4: Porphobilinogen <=> Hydroxymethylbilane. Reaction R00084 (hemC), as in step 5 of reaction sequence 14.
Step 5: Hydroxymethylbilane <=> Uroporphyrinogen III. Reaction R03165 (PUW25_23195, cobA), as in step 6 of reaction sequence 14.
Step 6: Uroporphyrinogen III <=> Precorrin 2. 2 S-Adenosyl-L-methionine + Uroporphyrinogen III <=> 2 S-Adenosyl-L-homocysteine + Precorrin 2 (R03194, EC 2.1.1.107). Catalysed by uroporphyrin-III C-methyltransferase: cobA (PUW25_14835); uroporphyrinogen III methyltransferase / synthase: cobA.
Step 7: Precorrin 2 <=> Sirohydrochlorin. Precorrin 2 + NAD+ <=> Sirohydrochlorin + NADH + H+ (R03947, EC 1.3.1.76). Catalysed by precorrin-2 dehydrogenase: PUW25_20225.
Step 8: Sirohydrochlorin <=> Siroheme. Reaction R02864. No gene is listed for this step.

Reaction sequence 16:
Step 1: Chorismate <=> Anthranilate. Chorismate + Ammonia <=> Anthranilate + Pyruvate + H2O (R00985, EC 4.1.3.27). Catalysed by anthranilate synthase component I: trpE (PUW25_16860). Alternatively: Chorismate + L-Glutamine <=> Anthranilate + Pyruvate + L-Glutamate (R00986, EC 4.1.3.27). Catalysed by anthranilate synthase component I: trpE.
Step 2: Anthranilate <=> N-(5-Phospho-D-ribosyl)anthranilate. N-(5-Phospho-D-ribosyl)anthranilate + Diphosphate <=> Anthranilate + 5-Phospho-alpha-D-ribose 1-diphosphate (R01073, EC 2.4.2.18). Catalysed by anthranilate phosphoribosyltransferase: PUW25_14855, trpD (PUW25_16855).
Step 3: N-(5-Phospho-D-ribosyl)anthranilate <=> 1-(2-Carboxyphenylamino)-1-deoxy-D-ribulose 5-phosphate (R03509, EC 5.3.1.24). Catalysed by phosphoribosylanthranilate isomerase: PUW25_16845.
Step 4: 1-(2-Carboxyphenylamino)-1-deoxy-D-ribulose 5-phosphate <=> Indoleglycerol phosphate. 1-(2-Carboxyphenylamino)-1-deoxy-D-ribulose 5-phosphate <=> Indoleglycerol phosphate + CO2 + H2O (R03508, EC 4.1.1.48). Catalysed by indole-3-glycerol phosphate synthase: trpC (PUW25_16850).

This pathway is Biosynthesis of secondary metabolites - Paenibacillus urinalis.
KEGG pathway pui01110
Class: Pathway map
